G2M07 (sirno/niche_expansion_data): Purine and Pyrimidine Biosynthesis
Organism: an organism or community that the file does not name
22 reactions and 24 genes.
The model file names no subsystems; reactions are grouped by the subsystem or pathway that their identifiers have in BiGG, VMH, KEGG or MetaCyc, so a group may be only a fragment of its pathway.

- L-Aspartate + Carbamoyl phosphate -> N-Carbamoyl-L-aspartate + H+ + Phosphate in the cytosol. Aspartate carbamoyltransferase (EC 2.1.3.2), encoded by SEED_fig_6666666_304741_peg_1831 or (SEED_fig_6666666_304741_peg_1831 and SEED_fig_6666666_304741_peg_1832).
- (S)-Dihydroorotate + H2O <-> N-Carbamoyl-L-aspartate + H+ in the cytosol. Dihydroorotase (EC 3.5.2.3), encoded by SEED_fig_6666666_304741_peg_2062 or SEED_fig_6666666_304741_peg_280.
- ATP + L-Glutamine + H2O + UTP -> ADP + CTP + L-Glutamate + 2 H+ + Phosphate in the cytosol. CTP synthase (glutamine) (EC 6.3.4.2), encoded by SEED_fig_6666666_304741_peg_3241.
- (S)-Dihydroorotate + Ubiquinone-8 -> Orotate + Ubiquinol-8 in the cytosol. Dihydoorotic acid dehydrogenase (quinone8), encoded by SEED_fig_6666666_304741_peg_112.
- Orotidine 5'-phosphate + Diphosphate <-> Orotate + 5-Phospho-alpha-D-ribose 1-diphosphate in the cytosol. Orotate phosphoribosyltransferase (EC 2.4.2.10), encoded by SEED_fig_6666666_304741_peg_2829 or SEED_fig_6666666_304741_peg_874.
- L-Glutamine + H2O + 5-Phospho-alpha-D-ribose 1-diphosphate -> L-Glutamate + Diphosphate + 5-Phospho-beta-D-ribosylamine in the cytosol. Glutamine phosphoribosyldiphosphate amidotransferase (EC 2.4.2.14), encoded by SEED_fig_6666666_304741_peg_1823.
- ATP + Glycine + 5-Phospho-beta-D-ribosylamine <-> ADP + N1-(5-Phospho-D-ribosyl)glycinamide + H+ + Phosphate in the cytosol. Phosphoribosylglycinamide synthase (EC 6.3.4.13), encoded by SEED_fig_6666666_304741_peg_2642.
- 10-Formyltetrahydrofolate + N1-(5-Phospho-D-ribosyl)glycinamide <-> N2-Formyl-N1-(5-phospho-D-ribosyl)glycinamide + H+ + 5,6,7,8-Tetrahydrofolate in the cytosol. Phosphoribosylglycinamide formyltransferase (EC 2.1.2.2), encoded by SEED_fig_6666666_304741_peg_11.
- ATP + N2-Formyl-N1-(5-phospho-D-ribosyl)glycinamide + L-Glutamine + H2O -> ADP + 2-(Formamido)-N1-(5-phospho-D-ribosyl)acetamidine + L-Glutamate + H+ + Phosphate in the cytosol. Phosphoribosylformylglycinamidine synthase (EC 6.3.5.3), encoded by SEED_fig_6666666_304741_peg_2621.
- ATP + 2-(Formamido)-N1-(5-phospho-D-ribosyl)acetamidine -> ADP + 5-amino-1-(5-phospho-D-ribosyl)imidazole + 2 H+ + Phosphate in the cytosol. Phosphoribosylaminoimidazole synthase (EC 6.3.3.1), encoded by SEED_fig_6666666_304741_peg_12.
- 10-Formyltetrahydrofolate + 5-Amino-1-(5-Phospho-D-ribosyl)imidazole-4-carboxamide <-> 5-Formamido-1-(5-phospho-D-ribosyl)imidazole-4-carboxamide + 5,6,7,8-Tetrahydrofolate in the cytosol. Phosphoribosylaminoimidazolecarboxamide formyltransferase (EC 2.1.2.3), encoded by SEED_fig_6666666_304741_peg_2641.
- H2O + IMP <-> 5-Formamido-1-(5-phospho-D-ribosyl)imidazole-4-carboxamide in the cytosol. IMP cyclohydrolase (EC 3.5.4.10), encoded by SEED_fig_6666666_304741_peg_2641.
- (S)-Dihydroorotate + Menaquinone 8 -> Menaquinol 8 + Orotate in the cytosol. Dihydroorotic acid (menaquinone-8), encoded by SEED_fig_6666666_304741_peg_112.
- (S)-Dihydroorotate + O2 -> Hydrogen peroxide + Orotate in the cytosol. Dihydoorotic acid dehydrogenase  irreversible (EC 1.3.99.11), encoded by SEED_fig_6666666_304741_peg_112.
- H+ + Orotidine 5'-phosphate -> CO2 + UMP in the cytosol. Orotidine-5'-phosphate decarboxylase (EC 4.1.1.23), encoded by SEED_fig_6666666_304741_peg_2652.
- 5-amino-1-(5-phospho-D-ribosyl)imidazole-4-carboxylate + L-Aspartate + ATP -> (S)-2-[5-Amino-1-(5-phospho-D-ribosyl)imidazole-4-carboxamido]succinate + ADP + H+ + Phosphate in the cytosol. Phosphoribosylaminoimidazolesuccinocarboxamide synthase (EC 6.3.2.6), encoded by SEED_fig_6666666_304741_peg_571.
- (S)-2-[5-Amino-1-(5-phospho-D-ribosyl)imidazole-4-carboxamido]succinate <-> 5-Amino-1-(5-Phospho-D-ribosyl)imidazole-4-carboxamide + Fumarate in the cytosol. Adenylosuccinate lyase (EC 4.3.2.2), encoded by SEED_fig_6666666_304741_peg_2247.
- N6-(1,2-Dicarboxyethyl)-AMP <-> AMP + Fumarate in the cytosol. Adenylsuccinate lyase (EC 4.3.2.2), encoded by SEED_fig_6666666_304741_peg_2247.
- L-Aspartate + GTP + IMP -> N6-(1,2-Dicarboxyethyl)-AMP + GDP + 2 H+ + Phosphate in the cytosol. Adenylosuccinate synthase (EC 6.3.4.4), encoded by SEED_fig_6666666_304741_peg_2523.
- GMP + 2 H+ + NADPH -> IMP + NADP+ + Ammonium in the cytosol. GMP reductase (EC 1.7.1.7), encoded by SEED_fig_6666666_304741_peg_2789.
- H2O + IMP + NAD+ -> H+ + NADH + Xanthosine 5'-phosphate in the cytosol. IMP dehydrogenase (EC 1.1.1.205), encoded by SEED_fig_6666666_304741_peg_1610 or SEED_fig_6666666_304741_peg_1680 or SEED_fig_6666666_304741_peg_2109 or SEED_fig_6666666_304741_peg_928.
- ATP + L-Glutamine + H2O + Xanthosine 5'-phosphate -> AMP + L-Glutamate + GMP + 2 H+ + Diphosphate in the cytosol. GMP synthase (EC 6.3.5.2), encoded by SEED_fig_6666666_304741_peg_2110.

Genes: SEED_fig_6666666_304741_peg_2247, SEED_fig_6666666_304741_peg_2523, SEED_fig_6666666_304741_peg_2641, SEED_fig_6666666_304741_peg_1831, SEED_fig_6666666_304741_peg_1832, SEED_fig_6666666_304741_peg_3241, SEED_fig_6666666_304741_peg_112, SEED_fig_6666666_304741_peg_2062, SEED_fig_6666666_304741_peg_280, SEED_fig_6666666_304741_peg_11, SEED_fig_6666666_304741_peg_1823, SEED_fig_6666666_304741_peg_2789, SEED_fig_6666666_304741_peg_2110, SEED_fig_6666666_304741_peg_1610, SEED_fig_6666666_304741_peg_1680, SEED_fig_6666666_304741_peg_2109, SEED_fig_6666666_304741_peg_928, SEED_fig_6666666_304741_peg_2652, SEED_fig_6666666_304741_peg_2829, SEED_fig_6666666_304741_peg_874, SEED_fig_6666666_304741_peg_2642, SEED_fig_6666666_304741_peg_12, SEED_fig_6666666_304741_peg_571, SEED_fig_6666666_304741_peg_2621